Mus musculus (SchroederLabWSU/ecMMU1868-TPS): Transport, mitochondrial (part 2 of 3)
Organism: Mus musculus
452 reactions and 54 genes.

reaction | equation | compartment | EC | gene rule | PMID
DHFtm: Dihydrofolate reversible mitochondrial transport | 7,8-Dihydrofolate [cytoplasm] ⇌ 7,8-Dihydrofolate [mitochondrion] | several | - | - | -
D_LACtm: D lactate transport  mitochondrial | H+ [cytoplasm] + (R)-Lactate [cytoplasm] ⇌ H+ [mitochondrion] + (R)-Lactate [mitochondrion] | several | - | Slc16a1 | -
DMGtm: Dimethylglycine transport via diffusion (cytosol to mitochondria) | N,N-Dimethylglycine [cytoplasm] ⇌ N,N-Dimethylglycine [mitochondrion] | several | - | - | -
DNDPt1m: DATP transport via ADP antiport | ADP [mitochondrion] + Deoxyadenosine Triphosphate [cytoplasm] → ADP [cytoplasm] + Deoxyadenosine Triphosphate [mitochondrion] | several | - | Slc25a19 | -
DNDPt2m: DATP transport via ATP antiport | ATP [mitochondrion] + Deoxyadenosine Triphosphate [cytoplasm] → ATP [cytoplasm] + Deoxyadenosine Triphosphate [mitochondrion] | several | - | Slc25a19 | -
DNDPt42m: DUTP transport via ADP antiport | ADP [mitochondrion] + Deoxyuridine-5'-Triphosphate [cytoplasm] → ADP [cytoplasm] + Deoxyuridine-5'-Triphosphate [mitochondrion] | several | - | Slc25a19 | -
DNDPt43m: DUTP transport via ATP antiport | ATP [mitochondrion] + Deoxyuridine-5'-Triphosphate [cytoplasm] → ATP [cytoplasm] + Deoxyuridine-5'-Triphosphate [mitochondrion] | several | - | Slc25a19 | -
DNDPt44m: DTTP transport via ATP antiport | ATP [mitochondrion] + Deoxythymidine-5'-Triphosphate [cytoplasm] → ATP [cytoplasm] + Deoxythymidine-5'-Triphosphate [mitochondrion] | several | - | Slc25a19 | -
DNDPt45m: DTTP transport via ADP antiport | ADP [mitochondrion] + Deoxythymidine-5'-Triphosphate [cytoplasm] → ADP [cytoplasm] + Deoxythymidine-5'-Triphosphate [mitochondrion] | several | - | Slc25a19 | -
DNDPt55m: DCTP transport via ADP antiport | ADP [mitochondrion] + Deoxycytidine-5'-Triphosphate [cytoplasm] → ADP [cytoplasm] + Deoxycytidine-5'-Triphosphate [mitochondrion] | several | - | Slc25a19 | -
DNDPt56m: DCTP transport via ATP antiport | ATP [mitochondrion] + Deoxycytidine-5'-Triphosphate [cytoplasm] → ATP [cytoplasm] + Deoxycytidine-5'-Triphosphate [mitochondrion] | several | - | Slc25a19 | -
DNDPt57m: DGTP transport via ATP antiport | ATP [mitochondrion] + Deoxyguanosine-5'-Triphosphate [cytoplasm] → ATP [cytoplasm] + Deoxyguanosine-5'-Triphosphate [mitochondrion] | several | - | Slc25a19 | -
DNDPt58m: DGTP transport via ADP antiport | ADP [mitochondrion] + Deoxyguanosine-5'-Triphosphate [cytoplasm] → ADP [cytoplasm] + Deoxyguanosine-5'-Triphosphate [mitochondrion] | several | - | Slc25a19 | -
FALDtm: Formaldehyde transport via diffusion (mitochondrial) | Formaldehyde [mitochondrion] ⇌ Formaldehyde [cytoplasm] | several | - | - | -
FE2tm: Iron (II) transport | Iron (Fe2+) [cytoplasm] + H+ [cytoplasm] → Iron (Fe2+) [mitochondrion] + H+ [mitochondrion] | several | - | - | -
FORtm: Formate mitochondrial transport | Formate [mitochondrion] ⇌ Formate [cytoplasm] | several | - | - | -
GLNtm: L-glutamine transport via electroneutral transporter | L-Glutamine [cytoplasm] → L-Glutamine [mitochondrion] | several | - | - | -
GLXtm: Glyoxylate transport, mitochondrial | Glyoxylate [cytoplasm] ⇌ Glyoxylate [mitochondrion] | several | - | - | -
GLYBtm: Glycine betaine transport via diffusion (mitochondria to cytosol) | Glycine Betaine [mitochondrion] ⇌ Glycine Betaine [cytoplasm] | several | - | - | -
GLYC3Ptm: Glycerol 3 phosphate shuttle | Glycerol 3-Phosphate [cytoplasm] → Glycerol 3-Phosphate [mitochondrion] | several | - | - | -
GLYCtm: Glycerol transport | Glycerol [cytoplasm] ⇌ Glycerol [mitochondrion] | several | - | - | -
GLYtm: Glycine passive transport to mitochondria | Glycine [cytoplasm] ⇌ Glycine [mitochondrion] | several | - | - | -
H2O2tm: Hydrogen peroxide transport via diffusion, mitochondria | Hydrogen Peroxide [cytoplasm] → Hydrogen Peroxide [mitochondrion] | several | - | - | -
H2Otm: H2O transport  mitochondrial | H2O [cytoplasm] ⇌ H2O [mitochondrion] | several | - | Aqp8 | -
HMGCOAtm: Hydroxymethylglutaryl CoA reversible mitochondrial transport | Hydroxymethylglutaryl Coenzyme A [cytoplasm] ⇌ Hydroxymethylglutaryl Coenzyme A [mitochondrion] | several | - | - | -
ILEtmi: Isoleucine transport from mitochondria to cytosol | L-Isoleucine [mitochondrion] ⇌ L-Isoleucine [cytoplasm] | several | - | - | -
LEUt5m: Leucine mitochondrial transport | L-Leucine [cytoplasm] ⇌ L-Leucine [mitochondrion] | several | - | - | -
L_LACtcm: L-lactate transport via diffusion (cytosol to mitochondria) | (S)-Lactate [cytoplasm] → (S)-Lactate [mitochondrion] | several | - | Aqp9 | -
L_LACtm: L lactate transport  mitochondrial | H+ [cytoplasm] + (S)-Lactate [cytoplasm] → H+ [mitochondrion] + (S)-Lactate [mitochondrion] | several | - | Slc16a1 | -
NACASPtm: N-acetyl-L-aspartate transport (mitochondria to cytosol) | N-Acetyl-L-Aspartate [mitochondrion] → N-Acetyl-L-Aspartate [cytoplasm] | several | - | - | -
O2Stm: Superoxide anion transport via diffusion (mitochondria) | Superoxide [cytoplasm] ⇌ Superoxide [mitochondrion] | several | - | - | -
O2tm: O2 transport  diffusion | Oxygen [cytoplasm] ⇌ Oxygen [mitochondrion] | several | - | - | -
OCCOAtm: Octanoyl-CoA transport, diffusion | Octanoyl Coenzyme A (N-C8:0 Coenzyme A) [cytoplasm] → Octanoyl Coenzyme A (N-C8:0 Coenzyme A) [mitochondrion] | several | - | - | -
PE_HStm: Phosphatidylethanolamine scramblase | Phosphatidylethanolamine [cytoplasm] ⇌ Phosphatidylethanolamine [mitochondrion] | several | - | - | -
PEFLIPm: Phosphatidylethanolamine flippase | ATP [cytoplasm] + H2O [cytoplasm] + Phosphatidylethanolamine [cytoplasm] → ADP [cytoplasm] + H+ [cytoplasm] + Phosphatidylethanolamine [mitochondrion] + Orthophosphate [cytoplasm] | several | - | Atp8a1 or Atp10a | -
PHEMEtm: Protoheme transport (mitochondria) | Protoheme [mitochondrion] ⇌ Protoheme [cytoplasm] | several | - | - | -
PPAtm: Propanoate transport, mitochondria | Propionate [cytoplasm] → Propionate [mitochondrion] | several | - | - | -
PRGNLONEtm: Pregnenolone intracellular transport | Pregnenolone [cytoplasm] ⇌ Pregnenolone [mitochondrion] | several | - | - | -
PROtm: L proline transport  mitochondrial | L-Proline [cytoplasm] → L-Proline [mitochondrion] | several | - | - | -
PSFLIPm: Phosphatidylserine flippase | ATP [cytoplasm] + H2O [cytoplasm] + Phosphatidylserine [cytoplasm] → ADP [cytoplasm] + H+ [cytoplasm] + Orthophosphate [cytoplasm] + Phosphatidylserine [mitochondrion] | several | - | Atp8a1 or Atp10a | -
PYRt2m: Pyruvate mitochondrial transport via proton symport | H+ [cytoplasm] + Pyruvate [cytoplasm] → H+ [mitochondrion] + Pyruvate [mitochondrion] | several | - | Slc16a1 | -
SARCStm: Sarcosine transport (mitochondrial) | Sarcosine [cytoplasm] → Sarcosine [mitochondrion] | several | - | - | -
TCYNTtm: Thiocyanate transport via diffusion (mitochondrial) | Thiocyanate [mitochondrion] → Thiocyanate [cytoplasm] | several | - | - | -
THFtm: 5,6,7,8-Tetrahydrofolate transport, diffusion, mitochondrial | 5,6,7,8-Tetrahydrofolate [cytoplasm] ⇌ 5,6,7,8-Tetrahydrofolate [mitochondrion] | several | - | - | -
THMMPtm_cho: Thiamine monophosphate transport, mitochondrial | H2O [mitochondrion] + Thiamin Monophosphate [cytoplasm] ⇌ H2O [cytoplasm] + Thiamin Monophosphate [mitochondrion] | several | - | - | -
THMPPtm_cho: Thiamine diphosphate transport in via anion antiport, mitochondria | 2 H2O [mitochondrion] + Thiamine Diphosphate [cytoplasm] → 2 H2O [cytoplasm] + Thiamine Diphosphate [mitochondrion] | several | - | - | -
THMt2m: Thiamine transport in via proton symport, mitochondrial | H+ [cytoplasm] + Thiamin [cytoplasm] → H+ [mitochondrion] + Thiamin [mitochondrion] | several | - | - | -
THYMDtm: Thymd transport | Thymidine [cytoplasm] ⇌ Thymidine [mitochondrion] | several | - | Slc29a1 | -
VALt5m: Valine reversible mitochondrial transport | L-Valine [cytoplasm] ⇌ L-Valine [mitochondrion] | several | - | - | -
XOL27OHtm: 27 hydroxy cholesterol transport | 27-Hydroxycholesterol [endoplasmic_reticulum] ⇌ 27-Hydroxycholesterol [mitochondrion] | several | - | - | -
XOL27OHtmc: Transport of 26-Hydroxycholesterol, Intracellular | 27-Hydroxycholesterol [mitochondrion] ⇌ 27-Hydroxycholesterol [cytoplasm] | several | - | - | -
XOL7AH2tm: Lipid, flip-flop intracellular transport | 5Beta-Cholestane-3Alpha,7Alpha-Diol [cytoplasm] ⇌ 5Beta-Cholestane-3Alpha,7Alpha-Diol [mitochondrion] | several | - | - | -
XOLTRIOLtm: Lipid, flip-flop intracellular transport | 5Beta-Cholestane-3Alpha,7Alpha,12Alpha-Triol [cytoplasm] ⇌ 5Beta-Cholestane-3Alpha,7Alpha,12Alpha-Triol [mitochondrion] | several | - | - | -
r0834: Mitochondrial Carrier (MC) TCDB:2.A.29.2.2 | Malonate [cytoplasm] + Orthophosphate [mitochondrion] ⇌ Malonate [mitochondrion] + Orthophosphate [cytoplasm] | several | - | Slc25a10 | -
r0835: Mitochondrial Carrier (MC) TCDB:2.A.29.2.2 | Malonate [cytoplasm] + Sulfate [mitochondrion] ⇌ Malonate [mitochondrion] + Sulfate [cytoplasm] | several | - | Slc25a10 | -
r0836: Mitochondrial Carrier (MC) TCDB:2.A.29.2.2 | Malonate [cytoplasm] + Sulfite [mitochondrion] ⇌ Malonate [mitochondrion] + Sulfite [cytoplasm] | several | - | Slc25a10 | -
FUMSO3tm: Fumarate:sulfite antiport, mitochondrial | Fumarate [cytoplasm] + Sulfite [mitochondrion] ⇌ Fumarate [mitochondrion] + Sulfite [cytoplasm] | several | - | Slc25a10 | -
FUMSO4tm: Fumarate:sulfate antiport, mitochondrial | Fumarate [cytoplasm] + Sulfate [mitochondrion] ⇌ Fumarate [mitochondrion] + Sulfate [cytoplasm] | several | - | Slc25a10 | -
FUMtm: Fumarate transport, mitochondrial | Fumarate [cytoplasm] + Orthophosphate [mitochondrion] ⇌ Fumarate [mitochondrion] + Orthophosphate [cytoplasm] | several | - | Slc25a10 | -
FUMTSULtm: Fumarate:thiosulfate antiport, mitochondrial | Fumarate [cytoplasm] + Thiosulfate [mitochondrion] ⇌ Fumarate [mitochondrion] + Thiosulfate [cytoplasm] | several | - | Slc25a10 | -
SUCFUMtm: Succinate fumarate transport  mitochondrial | Fumarate [mitochondrion] + Succinate [cytoplasm] ⇌ Fumarate [cytoplasm] + Succinate [mitochondrion] | several | - | Slc25a10 | -
r0822: Mitochondrial Carrier (MC) TCDB:2.A.29.2.2 | Fumarate [cytoplasm] + (S)-Malate [mitochondrion] ⇌ Fumarate [mitochondrion] + (S)-Malate [cytoplasm] | several | - | Slc25a10 | -
AKGMALtm: Dicarboxylate/tricarboxylate carrier (mal:akg), mitochondrial | 2-Oxoglutarate [mitochondrion] + (S)-Malate [cytoplasm] ⇌ 2-Oxoglutarate [cytoplasm] + (S)-Malate [mitochondrion] | several | - | Slc25a11 or Slc25a10 | -
r0819: Mitochondrial Carrier (MC) TCDB:2.A.29.2.2 | 2-Oxoglutarate [cytoplasm] + Succinate [mitochondrion] ⇌ 2-Oxoglutarate [mitochondrion] + Succinate [cytoplasm] | several | - | Slc25a10 | -
AKGCITtm: Dicarboxylate/tricarboxylate carrier (akg:cit), mitochondrial | 2-Oxoglutarate [cytoplasm] + Citrate [mitochondrion] ⇌ 2-Oxoglutarate [mitochondrion] + Citrate [cytoplasm] | several | - | Slc25a1 | -
r2377: Mitochondrial Carrier (MC) TCDB:2.A.29.7.2 | Cis-Aconitate [mitochondrion] + 2-Oxoglutarate [cytoplasm] ⇌ Cis-Aconitate [cytoplasm] + 2-Oxoglutarate [mitochondrion] | several | - | Slc25a1 | -
r2371: Mitochondrial Carrier (MC) TCDB:2.A.29.7.2 | Cis-Aconitate [cytoplasm] + Citrate [mitochondrion] ⇌ Cis-Aconitate [mitochondrion] + Citrate [cytoplasm] | several | - | Slc25a1 | -
r2372: Mitochondrial Carrier (MC) TCDB:2.A.29.7.2 | Cis-Aconitate [cytoplasm] + Isocitric Acid [mitochondrion] ⇌ Cis-Aconitate [mitochondrion] + Isocitric Acid [cytoplasm] | several | - | Slc25a1 | -
r2378: Mitochondrial Carrier (MC) TCDB:2.A.29.7.2 | Cis-Aconitate [mitochondrion] + Succinate [cytoplasm] ⇌ Cis-Aconitate [cytoplasm] + Succinate [mitochondrion] | several | - | Slc25a1 | -
r2379: Mitochondrial Carrier (MC) TCDB:2.A.29.7.2 | Cis-Aconitate [mitochondrion] + (S)-Malate [cytoplasm] ⇌ Cis-Aconitate [cytoplasm] + (S)-Malate [mitochondrion] | several | - | Slc25a1 | -
r2380: Mitochondrial Carrier (MC) TCDB:2.A.29.7.2 | Cis-Aconitate [mitochondrion] + Oxalate [cytoplasm] ⇌ Cis-Aconitate [cytoplasm] + Oxalate [mitochondrion] | several | - | Slc25a1 | -
r2389: Mitochondrial Carrier (MC) TCDB:2.A.29.7.2 | Cis-Aconitate [cytoplasm] + 2-Oxoglutarate [mitochondrion] + H+ [cytoplasm] → Cis-Aconitate [mitochondrion] + 2-Oxoglutarate [cytoplasm] + H+ [mitochondrion] | several | - | Slc25a1 | -
r2394: Mitochondrial Carrier (MC) TCDB:2.A.29.7.2 | Cis-Aconitate [mitochondrion] + Phosphoenolpyruvate [cytoplasm] → Cis-Aconitate [cytoplasm] + Phosphoenolpyruvate [mitochondrion] | several | - | Slc25a1 | -
r2390: Mitochondrial Carrier (MC) TCDB:2.A.29.7.2 | Cis-Aconitate [cytoplasm] + H+ [cytoplasm] + Succinate [mitochondrion] → Cis-Aconitate [mitochondrion] + H+ [mitochondrion] + Succinate [cytoplasm] | several | - | Slc25a1 | -
SUCCtm: Succinate transport  mitochondrial | Orthophosphate [mitochondrion] + Succinate [cytoplasm] ⇌ Orthophosphate [cytoplasm] + Succinate [mitochondrion] | several | - | Slc25a10 | -
r0829: Mitochondrial Carrier (MC) TCDB:2.A.29.2.2 | Sulfate [mitochondrion] + Succinate [cytoplasm] ⇌ Sulfate [cytoplasm] + Succinate [mitochondrion] | several | - | Slc25a10 | -
MALSO4tm: Malate:sulfate antiport, mitochondrial | (S)-Malate [cytoplasm] + Sulfate [mitochondrion] ⇌ (S)-Malate [mitochondrion] + Sulfate [cytoplasm] | several | - | Slc25a10 | -
CITtam: Citrate transport  mitochondrial | Citrate [cytoplasm] + (S)-Malate [mitochondrion] ⇌ Citrate [mitochondrion] + (S)-Malate [cytoplasm] | several | - | Slc25a1 | -
CITtbm: Citrate transport  mitochondrial | Citrate [cytoplasm] + Phosphoenolpyruvate [mitochondrion] ⇌ Citrate [mitochondrion] + Phosphoenolpyruvate [cytoplasm] | several | - | Slc25a1 | -
r0915: Mitochondrial Carrier (MC) TCDB:2.A.29.7.2 | Citrate [cytoplasm] + Succinate [mitochondrion] ⇌ Citrate [mitochondrion] + Succinate [cytoplasm] | several | - | Slc25a1 | -
CITtcm: Citrate transport  mitochondrial | Citrate [cytoplasm] + Isocitric Acid [mitochondrion] ⇌ Citrate [mitochondrion] + Isocitric Acid [cytoplasm] | several | - | Slc25a1 | -
r2374: Mitochondrial Carrier (MC) TCDB:2.A.29.7.2 | Citrate [mitochondrion] + Oxalate [cytoplasm] ⇌ Citrate [cytoplasm] + Oxalate [mitochondrion] | several | - | Slc25a1 | -
r2381: Mitochondrial Carrier (MC) TCDB:2.A.29.7.2 | 2-Oxoglutarate [mitochondrion] + Citrate [cytoplasm] + H+ [cytoplasm] → 2-Oxoglutarate [cytoplasm] + Citrate [mitochondrion] + H+ [mitochondrion] | several | - | Slc25a1 | -
r2419: Mitochondrial Carrier (MC) TCDB:2.A.29.2.7 | 2-Oxoglutarate [cytoplasm] + Orthophosphate [mitochondrion] → 2-Oxoglutarate [mitochondrion] + Orthophosphate [cytoplasm] | several | - | Slc25a10 | -
r2385: Mitochondrial Carrier (MC) TCDB:2.A.29.7.2 | 2-Oxoglutarate [mitochondrion] + H+ [cytoplasm] + Isocitric Acid [cytoplasm] → 2-Oxoglutarate [cytoplasm] + H+ [mitochondrion] + Isocitric Acid [mitochondrion] | several | - | Slc25a1 | -
r2520: Mitochondrial Carrier (MC) TCDB:2.A.29.2.1 | 2-Oxoglutarate [mitochondrion] + Reduced Glutathione [cytoplasm] ⇌ 2-Oxoglutarate [cytoplasm] + Reduced Glutathione [mitochondrion] | several | - | Slc25a11 | -
r0885: Mitochondrial Carrier (MC) TCDB:2.A.29.2.7 | Reduced Glutathione [cytoplasm] + Orthophosphate [mitochondrion] ⇌ Reduced Glutathione [mitochondrion] + Orthophosphate [cytoplasm] | several | - | Slc25a10 | -
MALICITtm: Dicarboxylate/tricarboxylate carrier (mal:icit), mitochondrial | Isocitric Acid [mitochondrion] + (S)-Malate [cytoplasm] ⇌ Isocitric Acid [cytoplasm] + (S)-Malate [mitochondrion] | several | - | Slc25a1 | -
r2375: Mitochondrial Carrier (MC) TCDB:2.A.29.7.2 | Isocitric Acid [mitochondrion] + Succinate [cytoplasm] ⇌ Isocitric Acid [cytoplasm] + Succinate [mitochondrion] | several | - | Slc25a1 | -
r2376: Mitochondrial Carrier (MC) TCDB:2.A.29.7.2 | Isocitric Acid [mitochondrion] + Oxalate [cytoplasm] ⇌ Isocitric Acid [cytoplasm] + Oxalate [mitochondrion] | several | - | Slc25a1 | -
r2386: Mitochondrial Carrier (MC) TCDB:2.A.29.7.2 | H+ [cytoplasm] + Isocitric Acid [cytoplasm] + Succinate [mitochondrion] → H+ [mitochondrion] + Isocitric Acid [mitochondrion] + Succinate [cytoplasm] | several | - | Slc25a1 | -
r2393: Mitochondrial Carrier (MC) TCDB:2.A.29.7.2 | Isocitric Acid [mitochondrion] + Phosphoenolpyruvate [cytoplasm] → Isocitric Acid [cytoplasm] + Phosphoenolpyruvate [mitochondrion] | several | - | Slc25a1 | -
r2387: Mitochondrial Carrier (MC) TCDB:2.A.29.7.2 | H+ [cytoplasm] + Isocitric Acid [cytoplasm] + (S)-Malate [mitochondrion] → H+ [mitochondrion] + Isocitric Acid [mitochondrion] + (S)-Malate [cytoplasm] | several | - | Slc25a1 | -
MALSO3tm: Malate:sulfite antiport, mitochondrial | (S)-Malate [cytoplasm] + Sulfite [mitochondrion] ⇌ (S)-Malate [mitochondrion] + Sulfite [cytoplasm] | several | - | Slc25a10 | -
MALtm: Malate transport  mitochondrial | (S)-Malate [cytoplasm] + Orthophosphate [mitochondrion] ⇌ (S)-Malate [mitochondrion] + Orthophosphate [cytoplasm] | several | - | Slc25a10 | -
MALTSULtm: Malate:thiosulfate antiport, mitochondrial | (S)-Malate [cytoplasm] + Thiosulfate [mitochondrion] ⇌ (S)-Malate [mitochondrion] + Thiosulfate [cytoplasm] | several | - | Slc25a10 | -
r2391: Mitochondrial Carrier (MC) TCDB:2.A.29.7.2 | Cis-Aconitate [cytoplasm] + H+ [cytoplasm] + (S)-Malate [mitochondrion] → Cis-Aconitate [mitochondrion] + H+ [mitochondrion] + (S)-Malate [cytoplasm] | several | - | Slc25a1 | -
MALOAAtm: Dicarboxylate/tricarboxylate carrier (mal:oaa), mitochondrial | (S)-Malate [mitochondrion] + Oxaloacetate [cytoplasm] ⇌ (S)-Malate [cytoplasm] + Oxaloacetate [mitochondrion] | several | - | - | -
HMR_4964: HMR 4964 | Citrate [cytoplasm] + H+ [cytoplasm] + (S)-Malate [mitochondrion] → Citrate [mitochondrion] + H+ [mitochondrion] + (S)-Malate [cytoplasm] | several | - | Slc25a1 | -
HMR_4957: HMR 4957 | Citrate [mitochondrion] → Citrate [cytoplasm] | several | - | - | -
r2382: Mitochondrial Carrier (MC) TCDB:2.A.29.7.2 | Citrate [cytoplasm] + H+ [cytoplasm] + Succinate [mitochondrion] → Citrate [mitochondrion] + H+ [mitochondrion] + Succinate [cytoplasm] | several | - | Slc25a1 | -
r0830: Mitochondrial Carrier (MC) TCDB:2.A.29.2.2 | Sulfite [mitochondrion] + Succinate [cytoplasm] ⇌ Sulfite [cytoplasm] + Succinate [mitochondrion] | several | - | Slc25a10 | -
r2384: Mitochondrial Carrier (MC) TCDB:2.A.29.7.2 | Citrate [cytoplasm] + H+ [cytoplasm] + Oxalate [mitochondrion] → Citrate [mitochondrion] + H+ [mitochondrion] + Oxalate [cytoplasm] | several | - | Slc25a1 | -
r2420: Mitochondrial Carrier (MC) TCDB:2.A.29.2.7 | Oxalate [cytoplasm] + Orthophosphate [mitochondrion] ⇌ Oxalate [mitochondrion] + Orthophosphate [cytoplasm] | several | - | Slc25a10 | -
r2388: Mitochondrial Carrier (MC) TCDB:2.A.29.7.2 | H+ [cytoplasm] + Isocitric Acid [cytoplasm] + Oxalate [mitochondrion] → H+ [mitochondrion] + Isocitric Acid [mitochondrion] + Oxalate [cytoplasm] | several | - | Slc25a1 | -
r2392: Mitochondrial Carrier (MC) TCDB:2.A.29.7.2 | Cis-Aconitate [cytoplasm] + H+ [cytoplasm] + Oxalate [mitochondrion] → Cis-Aconitate [mitochondrion] + H+ [mitochondrion] + Oxalate [cytoplasm] | several | - | Slc25a1 | -
NH4tm: NH3 mitochondrial transport | Ammonium [cytoplasm] ⇌ Ammonium [mitochondrion] | several | - | - | -
r0907: Active transport | Putrescine [mitochondrion] ⇌ Putrescine [cytoplasm] | several | - | - | -
r0921: Postulated transport reaction | Thymine [cytoplasm] → Thymine [mitochondrion] | several | - | - | -
r0926: Postulated transport reaction | 3-Phospho-D-Glycerate [mitochondrion] → 3-Phospho-D-Glycerate [cytoplasm] | several | - | - | -
r0950: Facilitated diffusion | Dgmp [mitochondrion] → Dgmp [cytoplasm] | several | - | - | -
r0962: Facilitated diffusion | Folate [cytoplasm] → Folate [mitochondrion] | several | - | - | -
r0973: Facilitated diffusion | Pantetheine [mitochondrion] ⇌ Pantetheine [cytoplasm] | several | - | - | -
r0975: Facilitated diffusion | 5,6-Dihydrothymine [mitochondrion] → 5,6-Dihydrothymine [cytoplasm] | several | - | - | -
r1020: Postulated transport reaction | 5Beta-Cholestane-3Alpha,7Alpha,26-Triol [mitochondrion] ⇌ 5Beta-Cholestane-3Alpha,7Alpha,26-Triol [cytoplasm] | several | - | - | -
r1078: Vesicular transport | L-Tyrosine [cytoplasm] → L-Tyrosine [mitochondrion] | several | - | - | -
r1117: Facilitated diffusion | Deoxythymidine-5'-Phosphate [cytoplasm] ⇌ Deoxythymidine-5'-Phosphate [mitochondrion] | several | - | - | -
r1146: Biosynthesis of Steroids Enzyme Catalyzed | 4Alpha-Methylzymosterol + 2 H2O → CO2 + 6 Hydrogen atom + Zymosterol | endoplasmic_reticulum | - | - | -
PPCOAtm: Propanoyl-CoA transport, mitochondria | Propanoyl Coenzyme A [cytoplasm] ⇌ Propanoyl Coenzyme A [mitochondrion] | several | - | - | -
ALAtmi: Alanine transport from mitochondia to cytoplasm | L-Alanine [mitochondrion] → L-Alanine [cytoplasm] | several | - | - | -
r1435: Transport reaction | L-Serine [cytoplasm] → L-Serine [mitochondrion] | several | - | - | -
METtm: Methionine transport, mitochondria | L-Methionine [cytoplasm] → L-Methionine [mitochondrion] | several | - | - | -
r1437: Transport reaction | L-Cysteine [cytoplasm] → L-Cysteine [mitochondrion] | several | - | - | -
thr_mt: Transport reaction | L-Threonine [cytoplasm] → L-Threonine [mitochondrion] | several | - | - | -
PHEt2m: Phenylalanine mitochondrial transport via proton symport | H+ [mitochondrion] + L-Phenylalanine [mitochondrion] → H+ [cytoplasm] + L-Phenylalanine [cytoplasm] | several | - | - | -
r1456: Transport reaction | H+ [cytoplasm] + L-Phenylalanine [mitochondrion] → H+ [mitochondrion] + L-Phenylalanine [cytoplasm] | several | - | - | -
r1467: Postulated transport reaction | Octadecenoyl Coenzyme A (N-C18:1 Coenzyme A) [cytoplasm] ⇌ Octadecenoyl Coenzyme A (N-C18:1 Coenzyme A) [mitochondrion] | several | - | - | -
r1468: Postulated transport reaction | Palmitoleyl Coenzyme A [cytoplasm] ⇌ Palmitoleyl Coenzyme A [mitochondrion] | several | - | - | -
r2472: Major Facilitator(MFS) TCDB:2.A.1.4.7 | Glycerol 3-Phosphate [cytoplasm] + Orthophosphate [mitochondrion] → Glycerol 3-Phosphate [mitochondrion] + Orthophosphate [cytoplasm] | several | - | Slc37a1 | -
r2539: Postulated transport reaction | L-Allysine [cytoplasm] + L-2-Aminoadipate [mitochondrion] ⇌ L-Allysine [mitochondrion] + L-2-Aminoadipate [cytoplasm] | several | - | - | -
3AIB_Dtm: Transport of 3aib D into mitochondria | D-3-Amino-Isobutanoate [cytoplasm] ⇌ D-3-Amino-Isobutanoate [mitochondrion] | several | - | - | -
AMETtm: S Adenosyl L methionine reversible transport  mitochondrial | S-Adenosyl-L-Methionine [cytoplasm] ⇌ S-Adenosyl-L-Methionine [mitochondrion] | several | - | - | -
AMETt2m: S-Adenosyl-L-methionine reversible transport, mitochondrial | S-Adenosyl-L-Homocysteine [mitochondrion] + S-Adenosyl-L-Methionine [cytoplasm] ⇌ S-Adenosyl-L-Homocysteine [cytoplasm] + S-Adenosyl-L-Methionine [mitochondrion] | several | - | Slc25a26 | -
AHCYStm: S adenosyl L homocysteine reversible transport  mitochondrial | S-Adenosyl-L-Homocysteine [cytoplasm] ⇌ S-Adenosyl-L-Homocysteine [mitochondrion] | several | - | - | -
DATPtm_cho: Transport of dATP into mitochondria | Deoxyadenosine Triphosphate [cytoplasm] → Deoxyadenosine Triphosphate [mitochondrion] | several | - | - | -
DCTPtm_cho: Transport of dCTP into mitochondria | Deoxycytidine-5'-Triphosphate [cytoplasm] → Deoxycytidine-5'-Triphosphate [mitochondrion] | several | - | - | -
DGTPtm_cho: Transport of dGTP into mitochondria | Deoxyguanosine-5'-Triphosphate [cytoplasm] → Deoxyguanosine-5'-Triphosphate [mitochondrion] | several | - | - | -
DHAPtm: Dihydroxyacetone phosphate transport  mitochondrial | Dihydroxyacetone Phosphate [mitochondrion] → Dihydroxyacetone Phosphate [cytoplasm] | several | - | - | -
DTTPtm_cho: Transport of dTTP into mitochondria | Deoxythymidine-5'-Triphosphate [cytoplasm] → Deoxythymidine-5'-Triphosphate [mitochondrion] | several | - | - | -
GLU5SAtmc: Glutamate semi-aldehyde transport, mitochondrial | L-Glutamate 5-Semialdehyde [mitochondrion] ⇌ L-Glutamate 5-Semialdehyde [cytoplasm] | several | - | - | -
NADtm: Nad transport, mitochondrial | NAD+ [cytoplasm] ⇌ NAD+ [mitochondrion] | several | - | - | -
PPItm: Diphopshate transporter, mitochondrial | Diphosphate [cytoplasm] ⇌ Diphosphate [mitochondrion] | several | - | - | -
q10h2tc: Transport of ubiquinol into cytosol | Ubiquinol-10 [mitochondrion] ⇌ Ubiquinol-10 [cytoplasm] | several | - | - | -
q10tm: Transport of ubiquinone into mitochondria | Ubiquinone-10 [cytoplasm] ⇌ Ubiquinone-10 [mitochondrion] | several | - | - | -
ACGLYtc: Intra-Cellular Transport of Acetyl-Glycine | Acetyl-Glycine [mitochondrion] ⇌ Acetyl-Glycine [cytoplasm] | several | - | - | -
ACTHRtc: Intra-Cellular Transport of Acetyl-Threonine | Acetyl-Threonine [mitochondrion] ⇌ Acetyl-Threonine [cytoplasm] | several | - | - | -
C02712tm: Transport of N-Acetylmethionine, Intracellular | N-Acetylmethionine [cytoplasm] ⇌ N-Acetylmethionine [mitochondrion] | several | - | - | -
C05953tm: Transport of Prostaglandin A2, Intracellular | Prostaglandin-A2 [mitochondrion] ⇌ Prostaglandin-A2 [cytoplasm] | several | - | - | -
SACCRP_Lte: Transport of L-Saccharopinate, Intracellular | L-Saccharopinate [cytoplasm] ⇌ L-Saccharopinate [mitochondrion] | several | - | - | -
ACILEtm: Transport of Acetyl Isoleucine, Intracellular | Acetyl Isoleucine (Chemspider Id: 9964364) [mitochondrion] ⇌ Acetyl Isoleucine (Chemspider Id: 9964364) [cytoplasm] | several | - | - | -
ACLEUtm: Transport of Acetyl Leucine, Intracellular | N-Acetylleucine [mitochondrion] ⇌ N-Acetylleucine [cytoplasm] | several | - | - | -
ACHOMtm: Transport of Acetyl Homoserine, Intracellular | Acetylhomoserine [mitochondrion] ⇌ Acetylhomoserine [cytoplasm] | several | - | - | -
GLYCLTtm: Glycolate transport, mitochondria | Glycolate [cytoplasm] ⇌ Glycolate [mitochondrion] | several | - | - | -
BGLYtm: Intracellular Transport for Benzoyl-Glycine | N-Benzoylglycinate [mitochondrion] ⇌ N-Benzoylglycinate [cytoplasm] | several | - | - | -
PHEACGLYtm: Transport of Phenylacetylglycine, Mitochondrial | Phenylacetylglycine [mitochondrion] ⇌ Phenylacetylglycine [cytoplasm] | several | - | - | -
HXAt1: Transport of Hexanoate (N-C6:0), Mitochondrial | Hexanoate (N-C6:0) [mitochondrion] ⇌ Hexanoate (N-C6:0) [cytoplasm] | several | - | - | -
PACALDtm: Phenylacetaldehyde transport  mitochondrial | Phenylacetaldehyde [cytoplasm] ⇌ Phenylacetaldehyde [mitochondrion] | several | - | - | -
BZtm: Intracellular Transport of Benzoate | Benzoate [cytoplasm] ⇌ Benzoate [mitochondrion] | several | - | - | -
PA_HStm: Transport of Phosphatidate, Mitochondrial | Phosphatidate [cytoplasm] ⇌ Phosphatidate [mitochondrion] | several | - | - | -
MLTHFtm: 5,10-Methylenetetrahydrofolate transport from the cytosol to the mitochondria | 5,10-Methylenetetrahydrofolate [cytoplasm] ⇌ 5,10-Methylenetetrahydrofolate [mitochondrion] | several | - | - | -
2MOPtm: Transport of 2-Methyl-3-Oxopropanoate, Mitochondrial | 2-Methyl-3-Oxopropanoate [cytoplasm] → 2-Methyl-3-Oxopropanoate [mitochondrion] | several | - | - | -
MMALtm: Transport of Methylmalonate, Mitochondrial | Methylmalonate [mitochondrion] ⇌ Methylmalonate [cytoplasm] | several | - | - | -
34HPLtm: Transport of 3-(4-Hydroxyphenyl)Lactate, Mitochondrial | 3-(4-Hydroxyphenyl)Lactate [cytoplasm] + H+ [cytoplasm] ⇌ 3-(4-Hydroxyphenyl)Lactate [mitochondrion] + H+ [mitochondrion] | several | - | - | -
3HMPtm: Transport of 3-Hydroxy-Isobutyrate, Mitochondrial | 3-Hydroxy-2-Methylpropanoate [mitochondrion] → 3-Hydroxy-2-Methylpropanoate [cytoplasm] | several | - | - | -
3HPPtm: Transport of 3-Hydroxypropionate, Mitochondrial | 3-Hydroxypropionate [cytoplasm] ⇌ 3-Hydroxypropionate [mitochondrion] | several | - | - | -
ACGLUtm: Transport of N-Acetyl-L-Glutamate, Mitochondrial | N-Acetyl-L-Glutamate [cytoplasm] ⇌ N-Acetyl-L-Glutamate [mitochondrion] | several | - | - | -
LPAMtm: Transport of Lipoamide, Mitochondrial | H+ [mitochondrion] + Lipoamide [mitochondrion] ⇌ H+ [cytoplasm] + Lipoamide [cytoplasm] | several | - | - | -
r2535m: Transport of L-Homoserine, Mitochondrial | L-Homoserine [mitochondrion] ⇌ L-Homoserine [cytoplasm] | several | - | - | -
PGP_hs_tm: Transport of Phosphatidyl Glycerol Phosphate, Mitochondrial | Phosphatidyl Glycerol Phosphate [mitochondrion] ⇌ Phosphatidyl Glycerol Phosphate [cytoplasm] | several | - | - | -
PROSTGE2t2m: Transport of Prostaglandin E2, Mitochondrial | Prostaglandin E2 [mitochondrion] ⇌ Prostaglandin E2 [cytoplasm] | several | - | - | -